UDP-N-acetylmuramoyl-pentapeptide biosynthesis I (meso-diaminopimelate containing) in [Clostridium] innocuum
Subsystem of Clostridium_innocuum_HFG2 (aitorres2/Analysis-of-Metabolic-Interactions-in-a-Synthetic-Consortium-Including-Butyrogenic-Gut-Microbes), a genome-scale metabolic model of [Clostridium] innocuum. It holds 10 reactions and 11 genes.

1. glutamate racemase (rxn00193_c0), EC 5.1.1.3
   L-Glutamate <-> D-Glutamate  (cytosol)
   Genes: contig_7_13498_12743
   KEGG R00260; MetaNetX MNXR100288

2. UDP-N-acetylmuramoyl-L-alanine:D-glutamate ligase(ADP-forming) (rxn02008_c0), EC 6.3.2.9
   ATP + D-Glutamate + UDP-N-acetylmuramoyl-L-alanine -> Phosphate + H+ + ADP + UDP-N-acetylmuramoyl-L-alanyl-D-glutamate  (cytosol)
   Genes: contig_26_6479_5181
   KEGG R02783; MetaNetX MNXR105038

3. UDP-N-acetylmuramoyl-L-alanyl-D-glutamate:(L)-meso-2,6-diaminoheptanedioate gamma-ligase (ADP-forming) (rxn02011_c0), EC 6.3.2.13
   ATP + meso-2,6-Diaminopimelate + UDP-N-acetylmuramoyl-L-alanyl-D-glutamate -> Phosphate + H+ + ADP + UDP-N-acetylmuramoyl-L-alanyl-D-gamma-glutamyl-meso-2-6-diaminopimelate  (cytosol)
   Genes: contig_26_8825_7491 or contig_3_103611_104993
   KEGG R02788; MetaNetX MNXR107722

4. UDP-N-acetylmuramoyl-L-alanyl-D-glutamyl-meso-2,6-diaminoheptanedioate:D-alanyl-D-alanine ligase(ADP-forming) (rxn03164_c0), EC 6.3.2.10
   ATP + Ala-Ala + UDP-N-acetylmuramoyl-L-alanyl-D-gamma-glutamyl-meso-2-6-diaminopimelate -> Phosphate + H+ + ADP + UDP-N-acetylmuramoyl-L-alanyl-D-glutamyl-6-carboxy-L-lysyl-D-alanyl- D-alanine  (cytosol)
   Genes: contig_37_5267_6559
   KEGG R04617; MetaNetX MNXR109004

5. Phosphoenolpyruvate:UDP-N-acetyl-D-glucosamine 1-carboxyvinyl-transferase (rxn00461_c0), EC 2.5.1.7
   Phosphoenolpyruvate + UDP-N-acetylglucosamine -> Phosphate + UDP-N-acetylglucosamine enolpyruvate  (cytosol)
   Genes: contig_39_3621_4862
   KEGG R00660; MetaNetX MNXR105032

6. UDP-N-acetylmuramate:NADP+ oxidoreductase (rxn02284_c0), EC 1.3.1.98, 1.1.1.158
   H+ + NADH + UDP-N-acetylglucosamine enolpyruvate -> NAD + UDP-MurNAc  (cytosol)
   Genes: contig_5_62109_61213 or contig_5_147492_146620
   MetaNetX MNXR108012

7. UDP-N-acetylmuramate:L-alanine ligase (ADP-forming) (rxn02286_c0), EC 6.3.2.8
   ATP + L-Alanine + UDP-MurNAc -> Phosphate + H+ + ADP + UDP-N-acetylmuramoyl-L-alanine  (cytosol)
   Genes: contig_58_194880_196157
   MetaNetX MNXR105039

8. UDP-N-acetylmuramate:NADP+ oxidoreductase (rxn02285_c0), EC 1.3.1.98, 1.1.1.158
   H+ + NADPH + UDP-N-acetylglucosamine enolpyruvate -> NADP + UDP-MurNAc  (cytosol)
   Genes: contig_5_62109_61213 or contig_5_147492_146620
   MetaNetX MNXR105041

9. D-AlanineD-Alanine ligase (ADP-forming) (rxn00851_c0), EC 6.3.2.4
   ATP + 2 D-Alanine -> Phosphate + H+ + ADP + Ala-Ala  (cytosol)
   Genes: contig_11_52689_51592 or contig_37_6582_7646
   KEGG R01150; MetaNetX MNXR95678

10. UDP-N-acetylmuramoyl-L-alanyl-D-glutamyl-L-lysine:alanyl-D-alanine ligase (ADP-forming) (rxn03140_c0), EC 6.3.2.10
   ATP + Ala-Ala + UDP-N-acetylmuramoyl-L-alanyl-D-glutamyl-L-lysine -> Phosphate + H+ + ADP + UDP-N-acetylmuramoyl-L-alanyl-D-glutamyl-L-lysyl-D-alanyl-D-alanine  (cytosol)
   Genes: contig_37_5267_6559